One subsystem of Parabacteroides merdae ATCC 43184 (cgj-tang/MAMBO_MCMC_run), a genome-scale metabolic model of Parabacteroides merdae ATCC 43184: 208 reactions and 14 genes (part 1 of 2).
The model file names no subsystems; reactions are grouped by the subsystem or pathway that their identifiers have in BiGG, VMH, KEGG or MetaCyc, so a group may be only a fragment of its pathway.

1. 14-methyl-hexa-decanoyl-ACP[acyl-carrier-protein] transferase, EC 2.3.1.180
   14-methyl-hexa-decanoyl-ACP + CoA <-> acyl carrier protein + fa12coa,Anteiso-C17:0 CoA Anteisoheptadecanoyl-CoA  (cytosol)
   Genes: 0000000.0.peg.2488 [g4]

2. 2-methylbutanoyl-CoA[acyl-carrier-protein] transferase, EC 2.3.1.180
   2-methylbutanoyl-CoA(4-) + acyl carrier protein <-> 2-methylbutanoyl-ACP,2-methylbutyryl-ACP + CoA  (cytosol)
   Genes: 0000000.0.peg.2488 [g4]

3. 12-methyl-tetra-decanoyl-ACP[acyl-carrier-protein] transferase, EC 2.3.1.180
   12-methyl-tetra-decanoyl-ACP + CoA <-> acyl carrier protein + fa4coa,Anteiso-C15:0 CoA Anteisopentadecanoyl-CoA  (cytosol)
   Genes: 0000000.0.peg.2488 [g4]

4. 2-methylpropionyl-CoA[acyl-carrier-protein] transferase, EC 2.3.1.180
   acyl carrier protein + isobutyryl-CoA(4-) <-> 2-methylpropionyl-ACP,isobutyryl-ACP + CoA  (cytosol)
   Genes: 0000000.0.peg.2488 [g4]

5. 14-methyl-pentadecanoyl-ACP[acyl-carrier-protein] transferase, EC 2.3.1.180
   14-methyl-pentadecanoyl-ACP + CoA <-> acyl carrier protein + fa6coa,Iso-C16:0 CoA Isohexadecanoyl-CoA  (cytosol)
   Genes: 0000000.0.peg.2488 [g4]

6. 15-methyl-hexa-decanoyl-ACP[acyl-carrier-protein] transferase, EC 2.3.1.180
   15-methyl-hexa-decanoyl-ACP + CoA <-> acyl carrier protein + fa11coa, Iso-C17:0 CoA Isoheptadecanoyl-CoA  (cytosol)
   Genes: 0000000.0.peg.2488 [g4]

7. 13-methyl-tetra-decanoyl-ACP[acyl-carrier-protein] transferase, EC 2.3.1.180
   13-methyl-tetra-decanoyl-ACP + CoA <-> acyl carrier protein + fa3coa,Iso-C15:0 CoA Isopentadecanoyl-CoA  (cytosol)
   Genes: 0000000.0.peg.2488 [g4]

8. 12-methyl-tridecanoyl-ACP[acyl-carrier-protein] transferase, EC 2.3.1.180
   12-methyl-tridecanoyl-ACP + CoA <-> acyl carrier protein + fa1coa,Iso-C14:0 CoA Isotetradecanoyl-CoA  (cytosol)
   Genes: 0000000.0.peg.2488 [g4]

9. 3-methylbutanoyl-CoA[acyl-carrier-protein] transferase, EC 2.3.1.180
   acyl carrier protein + Isovaleryl-CoA <-> 3-methylbutanoyl-ACP,isovaleryl-ACP + CoA  (cytosol)
   Genes: 0000000.0.peg.2488 [g4]

10. hexadecanoyl-ACP[acyl-carrier-protein] transferase, EC 2.3.1.180
   CoA + Palmitoyl-ACP (n-C16:0ACP) <-> acyl carrier protein + Palmitoyl-CoA (n-C16:0CoA)  (cytosol)
   Genes: 0000000.0.peg.2488 [g4]

11. stearyl-ACP[acyl-carrier-protein] transferase, EC 2.3.1.180
   CoA + Octadecanoyl-ACP (n-C18:0ACP) <-> acyl carrier protein + Stearoyl-CoA (n-C18:0CoA)  (cytosol)
   Genes: 0000000.0.peg.2488 [g4]

12. tetradecanoyl-ACP[acyl-carrier-protein] transferase, EC 2.3.1.180
   CoA + Myristoyl-ACP (n-C14:0ACP) <-> acyl carrier protein + Tetradecanoyl-CoA (n-C14:0CoA)  (cytosol)
   Genes: 0000000.0.peg.2488 [g4]

13. myristoyl-1-acylglycerol-3-phosphate O-acyltransferase, EC 2.3.1.51
   1-tetradecanoyl-sn-glycerol 3-phosphate + Tetradecanoyl-CoA (n-C14:0CoA) -> CoA + 1,2-ditetradecanoyl-sn-glycerol 3-phosphate  (cytosol)
   Genes: 0000000.0.peg.1540 [g37]

14. CDP-diacylglycerol synthetase (n-C14:0), EC 2.7.7.41
   CTP + H+ + 1,2-ditetradecanoyl-sn-glycerol 3-phosphate -> CDP-1,2-ditetradecanoylglycerol + Diphosphate  (cytosol)
   Genes: 0000000.0.peg.3198 [g194]

15. Phosphatidylglycerol synthase (n-C14:0), EC 2.7.8.5
   CDP-1,2-ditetradecanoylglycerol + Glycerol 3-phosphate -> CMP + H+ + Phosphatidylglycerophosphate (ditetradecanoyl, n-C14:0)  (cytosol)
   Genes: 0000000.0.peg.810 [g505]

16. phosphatidylglycerol phosphate phosphatase (n-C14:0), EC 3.1.3.27
   H2O + Phosphatidylglycerophosphate (ditetradecanoyl, n-C14:0) -> Phosphatidylglycerol (ditetradecanoyl, n-C14:0) + phosphate  (cytosol)
   Genes: 0000000.0.peg.807 [g504]

17. myristoyl-cardiolipin synthase, EC 2.7.8.-
   2 Phosphatidylglycerol (ditetradecanoyl, n-C14:0) <-> cardiolipin (tetratetradecanoyl, n-C14:0) + Glycerol  (cytosol)
   Genes: 0000000.0.peg.385 [g165]

18. palmitoyl-cardiolipin synthase, EC 2.7.8.-
   2 Phosphatidylglycerol (dihexadecanoyl, n-C16:0) <-> cardiolipin (tetrahexadecanoyl, n-C16:0) + Glycerol  (cytosol)
   Genes: 0000000.0.peg.385 [g165]

19. stearoyl-cardiolipin synthase, EC 2.7.8.-
   2 Phosphatidylglycerol (dioctadecanoyl, n-C18:0) <-> cardiolipin (tetraoctadecanoyl, n-C18:0) + Glycerol  (cytosol)
   Genes: 0000000.0.peg.385 [g165]

20. anteisopentadecanoyl-cardiolipin synthase, EC 2.7.8.-
   2 Phosphatidylglycerol (12-methyl-tetradecanoyl, anteiso-C15) <-> cardiolipin (12-methyl-tetradecanoyl, anteiso-C15) + Glycerol  (cytosol)
   Genes: 0000000.0.peg.385 [g165]

21. anteisoheptadecanoyl-cardiolipin synthase, EC 2.7.8.-
   2 Phosphatidylglycerol (14-methyl-hexadecanoyl, anteiso-C17) <-> cardiolipin (14-methyl-hexadecanoyl, anteiso-C17) + Glycerol  (cytosol)
   Genes: 0000000.0.peg.385 [g165]

22. isotetradecanoyl-cardiolipin synthase, EC 2.7.8.-
   2 Phosphatidylglycerol (12-methyltridecanoyl, iso-C14) <-> cardiolipin (12-methyl-tridecanoyl, iso-C14) + Glycerol  (cytosol)
   Genes: 0000000.0.peg.385 [g165]

23. isopentadecanoyl-cardiolipin synthase, EC 2.7.8.-
   2 Phosphatidylglycerol (13-methyltetradecanoyl, iso-C15) <-> cardiolipin (13-methyl-tetradecanoyl, iso-C15) + Glycerol  (cytosol)
   Genes: 0000000.0.peg.385 [g165]

24. isohexadecanoyl-cardiolipin synthase, EC 2.7.8.-
   2 Phosphatidylglycerol (14-methylpentadecanoyl, iso-C16) <-> cardiolipin (14-methyl-pentadecanoyl, iso-C16) + Glycerol  (cytosol)
   Genes: 0000000.0.peg.385 [g165]

25. isoheptadecanoyl-cardiolipin synthase, EC 2.7.8.-
   2 Phosphatidylglycerol (15-methyl-hexadecanoyl, iso-C17) <-> cardiolipin (15-methyl-hexadecanoyl, iso-C17) + Glycerol  (cytosol)
   Genes: 0000000.0.peg.385 [g165]

26. Phospholipase A1 (phosphatidylglycerol, n-C14:0), EC 3.1.1.32
   H2O + Phosphatidylglycerol (ditetradecanoyl, n-C14:0) -> 2-Acyl-sn-glycero-3-phosphoglycerol (n-C14:0) + H+ + tetradecanoate (n-C14:0)  (cytosol)
   Genes: 0000000.0.peg.1491 [g515]

27. Lysophospholipase L2 (2-acylglycerophosphoglycerol, n-C14:0), EC 3.1.1.5
   2-Acyl-sn-glycero-3-phosphoglycerol (n-C14:0) + H2O -> Glycerophosphoglycerol + H+ + tetradecanoate (n-C14:0)  (cytosol)
   Genes: 0000000.0.peg.1538 [g404]

28. Glycerophosphodiester phosphodiesterase (Glycerophosphoglycerol), EC 3.1.4.46
   Glycerophosphoglycerol + H2O -> Glycerol 3-phosphate + Glycerol + H+  (cytosol)
   Genes: 0000000.0.peg.106 [g330] or 0000000.0.peg.3157 [g331]

29. glycerol-3-phosphate acyltransferase (C14:0), EC 2.3.1.15
   Glycerol 3-phosphate + Myristoyl-ACP (n-C14:0ACP) -> 1-tetradecanoyl-sn-glycerol 3-phosphate + acyl carrier protein  (cytosol)

30. 1-tetradecanoyl-sn-glycerol 3-phosphate O-acyltransferase (n-C14:0), EC 2.3.1.51
   1-tetradecanoyl-sn-glycerol 3-phosphate + Myristoyl-ACP (n-C14:0ACP) -> acyl carrier protein + 1,2-ditetradecanoyl-sn-glycerol 3-phosphate  (cytosol)
   Genes: 0000000.0.peg.1540 [g37]

31. Phospholipase A1 (phosphatidate, n-C14:0), EC 3.1.1.32
   H2O + 1,2-ditetradecanoyl-sn-glycerol 3-phosphate -> 2-tetradecanoyl-sn-glycerol 3-phosphate + tetradecanoate (n-C14:0)  (cytosol)
   Genes: 0000000.0.peg.1491 [g515]

32. Lysophospholipase L2 (2-acylglycerophosphotidate, n-C14:0), EC 3.1.1.5
   2-tetradecanoyl-sn-glycerol 3-phosphate + H2O -> Glycerol 3-phosphate + 2 H+ + tetradecanoate (n-C14:0)  (cytosol)
   Genes: 0000000.0.peg.1538 [g404]

33. glycerol-3-phosphate acyltransferase (C18:0), EC 2.3.1.15
   Glycerol 3-phosphate + Octadecanoyl-ACP (n-C18:0ACP) -> 1-octadecanoyl-sn-glycerol 3-phosphate + acyl carrier protein  (cytosol)

34. stearoyl-1-acylglycerol-3-phosphate O-acyltransferase, EC 2.3.1.51
   1-octadecanoyl-sn-glycerol 3-phosphate + Stearoyl-CoA (n-C18:0CoA) -> CoA + 1,2-dioctadecanoyl-sn-glycerol 3-phosphate  (cytosol)
   Genes: 0000000.0.peg.1540 [g37]

35. CDP-diacylglycerol synthetase (n-C18:0), EC 2.7.7.41
   CTP + H+ + 1,2-dioctadecanoyl-sn-glycerol 3-phosphate -> CDP-1,2-dioctadecanoylglycerol + Diphosphate  (cytosol)
   Genes: 0000000.0.peg.3198 [g194]

36. Phosphatidylglycerol synthase (n-C18:0), EC 2.7.8.5
   CDP-1,2-dioctadecanoylglycerol + Glycerol 3-phosphate -> CMP + H+ + Phosphatidylglycerophosphate (dioctadecanoyl, n-C18:0)  (cytosol)
   Genes: 0000000.0.peg.810 [g505]

37. phosphatidylglycerol phosphate phosphatase (n-C18:0), EC 3.1.3.27
   H2O + Phosphatidylglycerophosphate (dioctadecanoyl, n-C18:0) -> Phosphatidylglycerol (dioctadecanoyl, n-C18:0) + phosphate  (cytosol)
   Genes: 0000000.0.peg.807 [g504]

38. Phospholipase A1 (phosphatidylglycerol, n-C18:0), EC 3.1.1.32
   H2O + Phosphatidylglycerol (dioctadecanoyl, n-C18:0) -> 2-Acyl-sn-glycero-3-phosphoglycerol (n-C18:0) + H+ + octadecanoate (n-C18:0)  (cytosol)
   Genes: 0000000.0.peg.1491 [g515]

39. Lysophospholipase L2 (2-acylglycerophosphoglycerol, n-C18:0), EC 3.1.1.5
   2-Acyl-sn-glycero-3-phosphoglycerol (n-C18:0) + H2O -> Glycerophosphoglycerol + H+ + octadecanoate (n-C18:0)  (cytosol)
   Genes: 0000000.0.peg.1538 [g404]

40. Phospholipase A1 (phosphatidylethanolamine, n-C18:0), reversed, EC 3.1.1.32
   2-Acyl-sn-glycero-3-phosphoethanolamine (n-C18:0) + H+ + octadecanoate (n-C18:0) -> H2O + phosphatidylethanolamine (dioctadecanoyl, n-C18:0)  (cytosol)
   Genes: 0000000.0.peg.1491 [g515]

41. Phospholipase A2 (phosphatidylethanolamine, n-C18:0), EC 3.1.1.4
   H2O + phosphatidylethanolamine (dioctadecanoyl, n-C18:0) -> 1-Acyl-sn-glycero-3-phosphoethanolamine (n-C18:0) + H+ + octadecanoate (n-C18:0)  (cytosol)
   Genes: 0000000.0.peg.1491 [g515]

42. Lysophospholipase L1 (2-acylglycerophosphoethanolamine, n-C18:0), EC 3.1.1.5
   1-Acyl-sn-glycero-3-phosphoethanolamine (n-C18:0) + H2O -> sn-Glycero-3-phosphoethanolamine + H+ + octadecanoate (n-C18:0)  (cytosol)
   Genes: 0000000.0.peg.1538 [g404]

43. Glycerophosphodiester phosphodiesterase (Glycerophosphoethanolamine), EC 3.1.4.46
   sn-Glycero-3-phosphoethanolamine + H2O -> etha + Glycerol 3-phosphate + H+  (cytosol)
   Genes: 0000000.0.peg.106 [g330] or 0000000.0.peg.3157 [g331]

44. glycerol-3-phosphate acyltransferase (C18:1), EC 2.3.1.15
   Glycerol 3-phosphate + cis-octadec-11-enoyl-[acyl-carrier protein] (n-C18:1) -> 1-octadec-11-enoyl-sn-glycerol 3-phosphate + acyl carrier protein  (cytosol)

45. 1-octadec-7-enoyl-sn-glycerol 3-phosphate O-acyltransferase (n-C18:1), EC 2.3.1.51
   1-octadec-11-enoyl-sn-glycerol 3-phosphate + cis-octadec-11-enoyl-[acyl-carrier protein] (n-C18:1) -> acyl carrier protein + 1,2-dioctadec-11-enoyl-sn-glycerol 3-phosphate  (cytosol)
   Genes: 0000000.0.peg.1540 [g37]

46. CDP-diacylglycerol synthetase (n-C18:1), EC 2.7.7.41
   CTP + H+ + 1,2-dioctadec-11-enoyl-sn-glycerol 3-phosphate -> CDP-1,2-dioctadec-11-enoylglycerol + Diphosphate  (cytosol)
   Genes: 0000000.0.peg.3198 [g194]

47. Phosphatidylglycerol synthase (n-C18:1), EC 2.7.8.5
   CDP-1,2-dioctadec-11-enoylglycerol + Glycerol 3-phosphate -> CMP + H+ + Phosphatidylglycerophosphate (dioctadec-11-enoyl, n-C18:1)  (cytosol)
   Genes: 0000000.0.peg.810 [g505]

48. phosphatidylglycerol phosphate phosphatase (n-C18:1), EC 3.1.3.27
   H2O + Phosphatidylglycerophosphate (dioctadec-11-enoyl, n-C18:1) -> Phosphatidylglycerol (dioctadec-11-enoyl, n-C18:1) + phosphate  (cytosol)
   Genes: 0000000.0.peg.807 [g504]

49. Phospholipase A1 (phosphatidylglycerol, n-C18:1), EC 3.1.1.32
   H2O + Phosphatidylglycerol (dioctadec-11-enoyl, n-C18:1) -> 2-Acyl-sn-glycero-3-phosphoglycerol (n-C18:1) + H+ + octadecenoate (n-C18:1)  (cytosol)
   Genes: 0000000.0.peg.1491 [g515]

50. Lysophospholipase L2 (2-acylglycerophosphoglycerol, n-C18:1), EC 3.1.1.5
   2-Acyl-sn-glycero-3-phosphoglycerol (n-C18:1) + H2O -> Glycerophosphoglycerol + H+ + octadecenoate (n-C18:1)  (cytosol)
   Genes: 0000000.0.peg.1538 [g404]

51. Phospholipase A2 (phosphatidylglycerol, n-C18:1), EC 3.1.1.4
   H2O + Phosphatidylglycerol (dioctadec-11-enoyl, n-C18:1) -> 1-Acyl-sn-glycero-3-phosphoglycerol (n-C18:1) + H+ + octadecenoate (n-C18:1)  (cytosol)
   Genes: 0000000.0.peg.1491 [g515]

52. Lysophospholipase L1 (2-acylglycerophosphoglycerol, n-C18:1), EC 3.1.1.5
   1-Acyl-sn-glycero-3-phosphoglycerol (n-C18:1) + H2O -> Glycerophosphoglycerol + H+ + octadecenoate (n-C18:1)  (cytosol)
   Genes: 0000000.0.peg.1538 [g404]

53. Phosphatidylserine syntase (n-C18:1), EC 2.7.8.8
   CDP-1,2-dioctadec-11-enoylglycerol + L-serine -> CMP + H+ + phosphatidylserine (dioctadec-11-enoyl, n-C18:1)  (cytosol)
   Genes: 0000000.0.peg.526 [g543]

54. Phosphatidylserine decarboxylase (n-C18:1), EC 4.1.1.65
   H+ + phosphatidylserine (dioctadec-11-enoyl, n-C18:1) -> CO2 + phosphatidylethanolamine (dioctadec-11-enoyl, n-C18:1)  (cytosol)
   Genes: 0000000.0.peg.527 [g539]

55. Phospholipase A1 (phosphatidylethanolamine, n-C18:1), EC 3.1.1.32
   H2O + phosphatidylethanolamine (dioctadec-11-enoyl, n-C18:1) -> 2-Acyl-sn-glycero-3-phosphoethanolamine (n-C18:1) + H+ + octadecenoate (n-C18:1)  (cytosol)
   Genes: 0000000.0.peg.1491 [g515]

56. Lysophospholipase L2 (2-acylglycerophosphoethanolamine, n-C18:1), EC 3.1.1.5
   2-Acyl-sn-glycero-3-phosphoethanolamine (n-C18:1) + H2O -> sn-Glycero-3-phosphoethanolamine + H+ + octadecenoate (n-C18:1)  (cytosol)
   Genes: 0000000.0.peg.1538 [g404]

57. Phospholipase A2 (phosphatidylethanolamine, n-C18:1), EC 3.1.1.4
   H2O + phosphatidylethanolamine (dioctadec-11-enoyl, n-C18:1) -> 1-Acyl-sn-glycero-3-phosphoethanolamine (n-C18:1) + H+ + octadecenoate (n-C18:1)  (cytosol)
   Genes: 0000000.0.peg.1491 [g515]

58. Lysophospholipase L1 (2-acylglycerophosphoethanolamine, n-C18:1), EC 3.1.1.5
   1-Acyl-sn-glycero-3-phosphoethanolamine (n-C18:1) + H2O -> sn-Glycero-3-phosphoethanolamine + H+ + octadecenoate (n-C18:1)  (cytosol)
   Genes: 0000000.0.peg.1538 [g404]

59. Phospholipase A1 (phosphatidate, n-C18:1), EC 3.1.1.32
   H2O + 1,2-dioctadec-11-enoyl-sn-glycerol 3-phosphate -> 2-octadec-11-enoyl-sn-glycerol 3-phosphate + octadecenoate (n-C18:1)  (cytosol)
   Genes: 0000000.0.peg.1491 [g515]

60. Lysophospholipase L2 (2-acylglycerophosphotidate, n-C18:1), EC 3.1.1.5
   2-octadec-11-enoyl-sn-glycerol 3-phosphate + H2O -> Glycerol 3-phosphate + 2 H+ + octadecenoate (n-C18:1)  (cytosol)
   Genes: 0000000.0.peg.1538 [g404]

61. glycerol-3-phosphate dehydrogenase (NAD), EC 1.1.1.94
   Glycerol 3-phosphate + NAD+ <-> Dihydroxyacetone phosphate + H+ + NADH  (cytosol)
   Genes: 0000000.0.peg.2878 [g276]

62. Phosphatidylglycerol synthase (n-C12:0), EC 2.7.8.5
   CDP-1,2-didodecanoylglycerol + Glycerol 3-phosphate -> CMP + H+ + Phosphatidylglycerophosphate (didodecanoyl, n-C12:0)  (cytosol)
   Genes: 0000000.0.peg.810 [g505]

63. phosphatidylglycerol phosphate phosphatase (n-C14:0), EC 3.1.3.27
   H2O + Phosphatidylglycerophosphate (didodecanoyl, n-C12:0) -> Phosphatidylglycerol (didodecanoyl, n-C12:0) + phosphate  (cytosol)
   Genes: 0000000.0.peg.807 [g504]

64. Phospholipase A1 (phosphatidylglycerol, n-C12:0), EC 3.1.1.32
   H2O + Phosphatidylglycerol (didodecanoyl, n-C12:0) -> 2-Acyl-sn-glycero-3-phosphoglycerol (n-C12:0) + laurate + H+  (cytosol)
   Genes: 0000000.0.peg.1491 [g515]

65. Lysophospholipase L2 (2-acylglycerophosphoglycerol, n-C12:0), EC 3.1.1.5
   2-Acyl-sn-glycero-3-phosphoglycerol (n-C12:0) + H2O -> laurate + Glycerophosphoglycerol + H+  (cytosol)
   Genes: 0000000.0.peg.1538 [g404]

66. Phospholipase A2 (phosphatidylglycerol, n-C12:0), EC 3.1.1.4
   H2O + Phosphatidylglycerol (didodecanoyl, n-C12:0) -> 1-Acyl-sn-glycero-3-phosphoglycerol (n-C12:0) + laurate + H+  (cytosol)
   Genes: 0000000.0.peg.1491 [g515]

67. Lysophospholipase L1 (2-acylglycerophosphoglycerol, n-C12:0), EC 3.1.1.5
   1-Acyl-sn-glycero-3-phosphoglycerol (n-C12:0) + H2O -> laurate + Glycerophosphoglycerol + H+  (cytosol)
   Genes: 0000000.0.peg.1538 [g404]

68. Phosphatidylglycerol synthase (n-C14:1), EC 2.7.8.5
   CDP-1,2-ditetradec-7-enoylglycerol + Glycerol 3-phosphate -> CMP + H+ + Phosphatidylglycerophosphate (ditetradec-7-enoyl, n-C14:1)  (cytosol)
   Genes: 0000000.0.peg.810 [g505]

69. phosphatidylglycerol phosphate phosphatase (n-C14:1), EC 3.1.3.27
   H2O + Phosphatidylglycerophosphate (ditetradec-7-enoyl, n-C14:1) -> Phosphatidylglycerol (ditetradec-7-enoyl, n-C14:1) + phosphate  (cytosol)
   Genes: 0000000.0.peg.807 [g504]

70. Phospholipase A1 (phosphatidylglycerol, n-C14:1), EC 3.1.1.32
   H2O + Phosphatidylglycerol (ditetradec-7-enoyl, n-C14:1) -> 2-Acyl-sn-glycero-3-phosphoglycerol (n-C14:1) + H+ + tetradecenoate (n-C14:1)  (cytosol)
   Genes: 0000000.0.peg.1491 [g515]

71. Lysophospholipase L2 (2-acylglycerophosphoglycerol, n-C14:1), EC 3.1.1.5
   2-Acyl-sn-glycero-3-phosphoglycerol (n-C14:1) + H2O -> Glycerophosphoglycerol + H+ + tetradecenoate (n-C14:1)  (cytosol)
   Genes: 0000000.0.peg.1538 [g404]

72. Phospholipase A2 (phosphatidylglycerol, n-C14:1), EC 3.1.1.4
   H2O + Phosphatidylglycerol (ditetradec-7-enoyl, n-C14:1) -> 1-Acyl-sn-glycero-3-phosphoglycerol (n-C14:1) + H+ + tetradecenoate (n-C14:1)  (cytosol)
   Genes: 0000000.0.peg.1491 [g515]

73. Lysophospholipase L1 (2-acylglycerophosphoglycerol, n-C14:1), EC 3.1.1.5
   1-Acyl-sn-glycero-3-phosphoglycerol (n-C14:1) + H2O -> Glycerophosphoglycerol + H+ + tetradecenoate (n-C14:1)  (cytosol)
   Genes: 0000000.0.peg.1538 [g404]

74. Phosphatidylglycerol synthase (n-C16:0), EC 2.7.8.5
   CDP-1,2-dihexadecanoylglycerol + Glycerol 3-phosphate -> CMP + H+ + Phosphatidylglycerophosphate (dihexadecanoyl, n-C16:0)  (cytosol)
   Genes: 0000000.0.peg.810 [g505]

75. phosphatidylglycerol phosphate phosphatase (n-C16:0), EC 3.1.3.27
   H2O + Phosphatidylglycerophosphate (dihexadecanoyl, n-C16:0) -> Phosphatidylglycerol (dihexadecanoyl, n-C16:0) + phosphate  (cytosol)
   Genes: 0000000.0.peg.807 [g504]

76. Phospholipase A1 (phosphatidylglycerol, n-C16:0), EC 3.1.1.32
   H2O + Phosphatidylglycerol (dihexadecanoyl, n-C16:0) -> 2-Acyl-sn-glycero-3-phosphoglycerol (n-C16:0) + H+ + Hexadecanoate (n-C16:0)  (cytosol)
   Genes: 0000000.0.peg.1491 [g515]

77. Lysophospholipase L2 (2-acylglycerophosphoglycerol, n-C16:0), EC 3.1.1.5
   2-Acyl-sn-glycero-3-phosphoglycerol (n-C16:0) + H2O -> Glycerophosphoglycerol + H+ + Hexadecanoate (n-C16:0)  (cytosol)
   Genes: 0000000.0.peg.1538 [g404]

78. Phospholipase A2 (phosphatidylglycerol, n-C16:0), EC 3.1.1.4
   H2O + Phosphatidylglycerol (dihexadecanoyl, n-C16:0) -> 1-Acyl-sn-glycero-3-phosphoglycerol (n-C16:0) + H+ + Hexadecanoate (n-C16:0)  (cytosol)
   Genes: 0000000.0.peg.1491 [g515]

79. Lysophospholipase L1 (2-acylglycerophosphoglycerol, n-C16:0), EC 3.1.1.5
   1-Acyl-sn-glycero-3-phosphoglycerol (n-C16:0) + H2O -> Glycerophosphoglycerol + H+ + Hexadecanoate (n-C16:0)  (cytosol)
   Genes: 0000000.0.peg.1538 [g404]

80. Phosphatidylglycerol synthase (n-C16:1), EC 2.7.8.5
   CDP-1,2-dihexadec-9-enoylglycerol + Glycerol 3-phosphate -> CMP + H+ + Phosphatidylglycerophosphate (dihexadec-9-enoyl, n-C16:1)  (cytosol)
   Genes: 0000000.0.peg.810 [g505]

81. phosphatidylglycerol phosphate phosphatase (n-C16:1), EC 3.1.3.27
   H2O + Phosphatidylglycerophosphate (dihexadec-9-enoyl, n-C16:1) -> Phosphatidylglycerol (dihexadec-9-enoyl, n-C16:1) + phosphate  (cytosol)
   Genes: 0000000.0.peg.807 [g504]

82. Phospholipase A1 (phosphatidylglycerol, n-C16:1), EC 3.1.1.32
   H2O + Phosphatidylglycerol (dihexadec-9-enoyl, n-C16:1) -> 2-Acyl-sn-glycero-3-phosphoglycerol (n-C16:1) + H+ + Hexadecenoate (n-C16:1)  (cytosol)
   Genes: 0000000.0.peg.1491 [g515]

83. Lysophospholipase L2 (2-acylglycerophosphoglycerol, n-C16:1), EC 3.1.1.5
   2-Acyl-sn-glycero-3-phosphoglycerol (n-C16:1) + H2O -> Glycerophosphoglycerol + H+ + Hexadecenoate (n-C16:1)  (cytosol)
   Genes: 0000000.0.peg.1538 [g404]

84. Phospholipase A2 (phosphatidylglycerol, n-C16:1), EC 3.1.1.4
   H2O + Phosphatidylglycerol (dihexadec-9-enoyl, n-C16:1) -> 1-Acyl-sn-glycero-3-phosphoglycerol (n-C16:1) + H+ + Hexadecenoate (n-C16:1)  (cytosol)
   Genes: 0000000.0.peg.1491 [g515]

85. Lysophospholipase L1 (2-acylglycerophosphoglycerol, n-C16:1), EC 3.1.1.5
   1-Acyl-sn-glycero-3-phosphoglycerol (n-C16:1) + H2O -> Glycerophosphoglycerol + H+ + Hexadecenoate (n-C16:1)  (cytosol)
   Genes: 0000000.0.peg.1538 [g404]

86. anteisopentadecanoyl-CDPdiacylglycerolsn-glycerol-3-phosphate 3-phosphatidyltransferase, EC 2.7.8.5
   CDP-1,2-dianteisopentadecanoylglycerol (12-methyl-tetradecanoyl, anteiso-C15) + Glycerol 3-phosphate -> CMP + H+ + Phosphatidylglycerophosphate (12-methyl-tetradecanoyl, anteiso-C15)  (cytosol)
   Genes: 0000000.0.peg.810 [g505]

87. anteisopentadecanoyl-Phosphatidylglycerophosphate phosphohydrolase, EC 3.1.3.27
   H2O + Phosphatidylglycerophosphate (12-methyl-tetradecanoyl, anteiso-C15) -> Phosphatidylglycerol (12-methyl-tetradecanoyl, anteiso-C15) + phosphate  (cytosol)
   Genes: 0000000.0.peg.807 [g504]

88. anteisoheptadecanoyl-CDPdiacylglycerolsn-glycerol-3-phosphate 3-phosphatidyltransferase, EC 2.7.8.5
   CDP-1,2-dianteisoheptadecanoylglycerol (14-methyl-hexadecanoyl, anteiso-C17) + Glycerol 3-phosphate -> CMP + H+ + Phosphatidylglycerophosphate (14-methyl-hexadecanoyl, anteiso-C17)  (cytosol)
   Genes: 0000000.0.peg.810 [g505]

89. anteisoheptadecanoyl-Phosphatidylglycerophosphate phosphohydrolase, EC 3.1.3.27
   H2O + Phosphatidylglycerophosphate (14-methyl-hexadecanoyl, anteiso-C17) -> Phosphatidylglycerol (14-methyl-hexadecanoyl, anteiso-C17) + phosphate  (cytosol)
   Genes: 0000000.0.peg.807 [g504]

90. isotetradecanoyl-CDPdiacylglycerolsn-glycerol-3-phosphate 3-phosphatidyltransferase, EC 2.7.8.5
   CDP-1,2-diisotetradecanoylglycerol (12-methyl-tridecanoyl, iso-C14) + Glycerol 3-phosphate -> CMP + H+ + Phosphatidylglycerophosphate (12-methyltridecanoyl, iso-C14)  (cytosol)
   Genes: 0000000.0.peg.810 [g505]

91. isotetradecanoyl-Phosphatidylglycerophosphate phosphohydrolase, EC 3.1.3.27
   H2O + Phosphatidylglycerophosphate (12-methyltridecanoyl, iso-C14) -> Phosphatidylglycerol (12-methyltridecanoyl, iso-C14) + phosphate  (cytosol)
   Genes: 0000000.0.peg.807 [g504]

92. isopentadecanoyl-CDPdiacylglycerolsn-glycerol-3-phosphate 3-phosphatidyltransferase, EC 2.7.8.5
   CDP-1,2-diisopentadecanoylglycerol (13-methyl-tetradecanoyl, iso-C15) + Glycerol 3-phosphate -> CMP + H+ + Phosphatidylglycerophosphate (13-methyltetradecanoyl, iso-C15)  (cytosol)
   Genes: 0000000.0.peg.810 [g505]

93. isopentadecanoyl-Phosphatidylglycerophosphate phosphohydrolase, EC 3.1.3.27
   H2O + Phosphatidylglycerophosphate (13-methyltetradecanoyl, iso-C15) -> Phosphatidylglycerol (13-methyltetradecanoyl, iso-C15) + phosphate  (cytosol)
   Genes: 0000000.0.peg.807 [g504]

94. isohexadecanoyl-CDPdiacylglycerolsn-glycerol-3-phosphate 3-phosphatidyltransferase, EC 2.7.8.5
   CDP-1,2-diisohexadecanoylglycerol (14-methyl-pentadecanoyl, iso-C16) + Glycerol 3-phosphate -> CMP + H+ + Phosphatidylglycerophosphate (14-methylpentadecanoyl, iso-C16)  (cytosol)
   Genes: 0000000.0.peg.810 [g505]

95. isohexadecanoyl-Phosphatidylglycerophosphate phosphohydrolase, EC 3.1.3.27
   H2O + Phosphatidylglycerophosphate (14-methylpentadecanoyl, iso-C16) -> Phosphatidylglycerol (14-methylpentadecanoyl, iso-C16) + phosphate  (cytosol)
   Genes: 0000000.0.peg.807 [g504]

96. isoheptadecanoyl-CDPdiacylglycerolsn-glycerol-3-phosphate 3-phosphatidyltransferase, EC 2.7.8.5
   CDP-1,2-diisoheptadecanoylglycerol (15-methyl-hexadecanoyl, iso-C17) + Glycerol 3-phosphate -> CMP + H+ + Phosphatidylglycerophosphate (15-methyl-hexadecanoyl, iso-C17)  (cytosol)
   Genes: 0000000.0.peg.810 [g505]

97. isoheptadecanoyl-Phosphatidylglycerophosphate phosphohydrolase, EC 3.1.3.27
   H2O + Phosphatidylglycerophosphate (15-methyl-hexadecanoyl, iso-C17) -> Phosphatidylglycerol (15-methyl-hexadecanoyl, iso-C17) + phosphate  (cytosol)
   Genes: 0000000.0.peg.807 [g504]

98. Phospholipase A2 (phosphatidate, n-C18:1), EC 3.1.1.4
   H2O + 1,2-dioctadec-11-enoyl-sn-glycerol 3-phosphate -> 1-octadec-11-enoyl-sn-glycerol 3-phosphate + H+ + octadecenoate (n-C18:1)  (cytosol)
   Genes: 0000000.0.peg.1491 [g515]

99. Lysophospholipase L1 (2-acylglycerophosphotidate, n-C18:1), EC 3.1.1.5
   1-octadec-11-enoyl-sn-glycerol 3-phosphate + H2O -> Glycerol 3-phosphate + H+ + octadecenoate (n-C18:1)  (cytosol)
   Genes: 0000000.0.peg.1538 [g404]

100. Phospholipase A2 (phosphatidylglycerol, n-C18:0), EC 3.1.1.4
   H2O + Phosphatidylglycerol (dioctadecanoyl, n-C18:0) -> 1-Acyl-sn-glycero-3-phosphoglycerol (n-C18:0) + H+ + octadecanoate (n-C18:0)  (cytosol)
   Genes: 0000000.0.peg.1491 [g515]

101. Lysophospholipase L1 (2-acylglycerophosphoglycerol, n-C18:0), EC 3.1.1.5
   1-Acyl-sn-glycero-3-phosphoglycerol (n-C18:0) + H2O -> Glycerophosphoglycerol + H+ + octadecanoate (n-C18:0)  (cytosol)
   Genes: 0000000.0.peg.1538 [g404]

102. Phosphatidylserine syntase (n-C18:0), EC 2.7.8.8
   CDP-1,2-dioctadecanoylglycerol + L-serine -> CMP + H+ + phosphatidylserine (dioctadecanoyl, n-C18:0)  (cytosol)
   Genes: 0000000.0.peg.526 [g543]

103. Phosphatidylserine decarboxylase (n-C18:0), EC 4.1.1.65
   H+ + phosphatidylserine (dioctadecanoyl, n-C18:0) -> CO2 + phosphatidylethanolamine (dioctadecanoyl, n-C18:0)  (cytosol)
   Genes: 0000000.0.peg.527 [g539]

104. Phosphatidate phosphatase (n-C18:0), EC 3.1.3.4
   H2O + 1,2-dioctadecanoyl-sn-glycerol 3-phosphate -> 1,2-Diacyl-sn-glycerol (dioctadecanoyl, n-C18:0) + phosphate  (cytosol)

105. diacylglycerol kinase (n-C18:0), EC 2.7.1.107
   1,2-Diacyl-sn-glycerol (dioctadecanoyl, n-C18:0) + ATP -> ADP + H+ + 1,2-dioctadecanoyl-sn-glycerol 3-phosphate  (cytosol)
   Genes: 0000000.0.peg.1230 [g190]

106. Phospholipase A1 (phosphatidate, n-C18:0), EC 3.1.1.32
   H2O + 1,2-dioctadecanoyl-sn-glycerol 3-phosphate -> 2-octadecanoyl-sn-glycerol 3-phosphate + octadecanoate (n-C18:0)  (cytosol)
   Genes: 0000000.0.peg.1491 [g515]

107. Lysophospholipase L2 (2-acylglycerophosphotidate, n-C18:0), EC 3.1.1.5
   2-octadecanoyl-sn-glycerol 3-phosphate + H2O -> Glycerol 3-phosphate + 2 H+ + octadecanoate (n-C18:0)  (cytosol)
   Genes: 0000000.0.peg.1538 [g404]

Subsystem: Glycerophospholipid metabolism